One subsystem of HepG2model_modified (SysBioChalmers/EnzymeConstrained_humanModels), a genome-scale metabolic model of an organism or community that the file does not name: 48 reactions and 6 genes.

1. HMR 3053
   12,15,18,21-tetracosatetraenoyl-CoA + 11 CoA + 11 H2O + 11 NAD+ + 7 O2 → 12 acetyl-CoA + 11 H+ + 7 H2O2 + 11 NADH  (peroxisome)

2. Acyl Coenzyme A Oxidase, EC 1.3.3.6
   hexacosanoyl-CoA + O2 → (2E)-hexacosenoyl-CoA + H2O2  (peroxisome)
   Genes: ACOX3 or ACOX1

3. Enoyl Coenzyme A Hydratase, EC 4.2.1.17
   (2E)-hexacosenoyl-CoA + H2O → 3-hydroxyhexacosanoyl-CoA  (peroxisome)
   Genes: EHHADH

4. 3-Hydroxyacyl Coenzyme A Dehydrogenase, EC 1.1.1.35, 1.1.1.211
   3-hydroxyhexacosanoyl-CoA + NAD+ → 3-oxohexacosanoyl-CoA + H+ + NADH  (peroxisome)
   Genes: EHHADH or HSD17B4

5. HMR_3060, EC 2.3.1.16
   3-oxohexacosanoyl-CoA + CoA → acetyl-CoA + tetracosanoyl-CoA  (peroxisome)
   Genes: ACAA1 or MYO5B

6. Acyl Coenzyme A Oxidase, EC 1.3.3.6
   O2 + tetracosanoyl-CoA → (2E)-tetracosenoyl-CoA + H2O2  (peroxisome)
   Genes: ACOX3 or ACOX1

7. Enoyl Coenzyme A Hydratase, EC 4.2.1.17
   (2E)-tetracosenoyl-CoA + H2O → 3-hydroxytetracosanoyl-CoA  (peroxisome)
   Genes: EHHADH

8. 3-Hydroxyacyl Coenzyme A Dehydrogenase, EC 1.1.1.35, 1.1.1.211
   3-hydroxytetracosanoyl-CoA + NAD+ → 3-oxotetracosanoyl-CoA + H+ + NADH  (peroxisome)
   Genes: EHHADH or HSD17B4

9. Acetyl Coenzyme A C-Acyltransferase, EC 2.3.1.16
   3-oxotetracosanoyl-CoA + CoA → acetyl-CoA + docosanoyl-CoA  (peroxisome)
   Genes: ACAA1 or MYO5B

10. Acyl Coenzyme A Oxidase, EC 1.3.3.6
   docosanoyl-CoA + O2 → (2E)-docosenoyl-CoA + H2O2  (peroxisome)
   Genes: ACOX3 or ACOX1

11. Enoyl Coenzyme A Hydratase, EC 4.2.1.17
   (2E)-docosenoyl-CoA + H2O → 3-hydroxydocosanoyl-CoA  (peroxisome)
   Genes: EHHADH

12. 3-Hydroxyacyl Coenzyme A Dehydrogenase, EC 1.1.1.35, 1.1.1.211
   3-hydroxydocosanoyl-CoA + NAD+ → 3-oxodocosanoyl-CoA + H+ + NADH  (peroxisome)
   Genes: EHHADH or HSD17B4

13. Acetyl Coenzyme A C-Acyltransferase, EC 2.3.1.16
   3-oxodocosanoyl-CoA + CoA → acetyl-CoA + eicosanoyl-CoA  (peroxisome)
   Genes: ACAA1 or MYO5B

14. Acyl Coenzyme A Oxidase, EC 1.3.3.6
   eicosanoyl-CoA + O2 → (2E)-eicosenoyl-CoA + H2O2  (peroxisome)
   Genes: ACOX3 or ACOX1

15. Enoyl Coenzyme A Hydratase, EC 4.2.1.17
   (2E)-eicosenoyl-CoA + H2O → 3-hydroxyeicosanoyl-CoA  (peroxisome)
   Genes: EHHADH

16. 3-Hydroxyacyl Coenzyme A Dehydrogenase, EC 1.1.1.35, 1.1.1.211
   3-hydroxyeicosanoyl-CoA + NAD+ → 3-oxoeicosanoyl-CoA + H+ + NADH  (peroxisome)
   Genes: EHHADH or HSD17B4

17. Acetyl Coenzyme A C-Acyltransferase, EC 2.3.1.16
   3-oxoeicosanoyl-CoA + CoA → acetyl-CoA + stearoyl-CoA  (peroxisome)
   Genes: ACAA1 or MYO5B

18. HMR_3074, EC 1.3.3.6
   O2 + stearoyl-CoA → (2E)-octadecenoyl-CoA + H2O2  (peroxisome)
   Genes: ACOX3 or ACOX1

19. Enoyl Coenzyme A Hydratase, EC 4.2.1.17
   (2E)-octadecenoyl-CoA + H2O → 3-hydroxyoctadecanoyl-CoA  (peroxisome)
   Genes: EHHADH

20. 3-Hydroxyacyl Coenzyme A Dehydrogenase, EC 1.1.1.35, 1.1.1.211
   3-hydroxyoctadecanoyl-CoA + NAD+ → 3-oxooctadecanoyl-CoA + H+ + NADH  (peroxisome)
   Genes: EHHADH or HSD17B4

21. HMR_3077, EC 2.3.1.16
   3-oxooctadecanoyl-CoA + CoA → acetyl-CoA + palmitoyl-CoA  (peroxisome)
   Genes: ACAA1 or MYO5B

22. HMR_3078, EC 1.3.3.6
   O2 + palmitoyl-CoA → (2E)-hexadecenoyl-CoA + H2O2  (peroxisome)
   Genes: ACOX3 or ACOX1

23. HMR_3079, EC 4.2.1.17
   (2E)-hexadecenoyl-CoA + H2O → (S)-3-hydroxyhexadecanoyl-CoA  (peroxisome)
   Genes: EHHADH

24. HMR_3080, EC 1.1.1.35, 1.1.1.211
   (S)-3-hydroxyhexadecanoyl-CoA + NAD+ → 3-oxopalmitoyl-CoA + H+ + NADH  (peroxisome)
   Genes: EHHADH or HSD17B4

25. HMR_3081, EC 2.3.1.16
   3-oxopalmitoyl-CoA + CoA → acetyl-CoA + myristoyl-CoA  (peroxisome)
   Genes: ACAA1 or MYO5B

26. HMR_3082, EC 1.3.3.6
   myristoyl-CoA + O2 → (2E)-tetradecenoyl-CoA + H2O2  (peroxisome)
   Genes: ACOX3 or ACOX1

27. HMR_3083, EC 4.2.1.17
   (2E)-tetradecenoyl-CoA + H2O → (S)-3-hydroxytetradecanoyl-CoA  (peroxisome)
   Genes: EHHADH

28. HMR_3084, EC 1.1.1.35, 1.1.1.211
   (S)-3-hydroxytetradecanoyl-CoA + NAD+ → 3-oxotetradecanoyl-CoA + H+ + NADH  (peroxisome)
   Genes: EHHADH or HSD17B4

29. HMR_3085, EC 2.3.1.16
   3-oxotetradecanoyl-CoA + CoA → acetyl-CoA + lauroyl-CoA  (peroxisome)
   Genes: ACAA1 or MYO5B

30. HMR_3086, EC 1.3.3.6
   lauroyl-CoA + O2 → (2E)-dodecenoyl-CoA + H2O2  (peroxisome)
   Genes: ACOX3 or ACOX1

31. HMR_3087, EC 4.2.1.17
   (2E)-dodecenoyl-CoA + H2O → (S)-3-hydroxydodecanoyl-CoA  (peroxisome)
   Genes: EHHADH

32. HMR_3088, EC 1.1.1.35, 1.1.1.211
   (S)-3-hydroxydodecanoyl-CoA + NAD+ → 3-oxododecanoyl-CoA + H+ + NADH  (peroxisome)
   Genes: EHHADH or HSD17B4

33. HMR_3089, EC 2.3.1.16
   3-oxododecanoyl-CoA + CoA → acetyl-CoA + decanoyl-CoA  (peroxisome)
   Genes: ACAA1 or MYO5B

34. HMR_3090, EC 1.3.3.6
   decanoyl-CoA + O2 → (2E)-decenoyl-CoA + H2O2  (peroxisome)
   Genes: ACOX3 or ACOX1

35. HMR_3091, EC 4.2.1.17
   (2E)-decenoyl-CoA + H2O → (S)-hydroxydecanoyl-CoA  (peroxisome)
   Genes: EHHADH

36. HMR_3092, EC 1.1.1.35, 1.1.1.211
   (S)-hydroxydecanoyl-CoA + NAD+ → 3-oxodecanoyl-CoA + H+ + NADH  (peroxisome)
   Genes: EHHADH or HSD17B4

37. HMR_3093, EC 2.3.1.16
   3-oxodecanoyl-CoA + CoA → acetyl-CoA + octanoyl-CoA  (peroxisome)
   Genes: ACAA1 or MYO5B

38. Acyl Coenzyme A Oxidase, EC 1.3.3.6
   O2 + octanoyl-CoA → (2E)-octenoyl-CoA + H2O2  (peroxisome)
   Genes: ACOX3 or ACOX1

39. Enoyl Coenzyme A Hydratase, EC 4.2.1.17
   (2E)-octenoyl-CoA + H2O → (S)-hydroxyoctanoyl-CoA  (peroxisome)
   Genes: EHHADH

40. 3-Hydroxyacyl Coenzyme A Dehydrogenase, EC 1.1.1.35, 1.1.1.211
   (S)-hydroxyoctanoyl-CoA + NAD+ → 3-oxooctanoyl-CoA + H+ + NADH  (peroxisome)
   Genes: EHHADH or HSD17B4

41. Acetyl Coenzyme A C-Acyltransferase, EC 2.3.1.16
   3-oxooctanoyl-CoA + CoA → acetyl-CoA + hexanoyl-CoA  (peroxisome)
   Genes: ACAA1 or MYO5B

42. Acyl Coenzyme A Oxidase, EC 1.3.3.6
   hexanoyl-CoA + O2 → (2E)-hexenoyl-CoA + H2O2  (peroxisome)
   Genes: ACOX3 or ACOX1

43. Enoyl Coenzyme A Hydratase, EC 4.2.1.17
   (2E)-hexenoyl-CoA + H2O → (S)-hydroxyhexanoyl-CoA  (peroxisome)
   Genes: EHHADH

44. 3-Hydroxyacyl Coenzyme A Dehydrogenase, EC 1.1.1.35, 1.1.1.211
   (S)-hydroxyhexanoyl-CoA + NAD+ → 3-oxohexanoyl-CoA + H+ + NADH  (peroxisome)
   Genes: EHHADH or HSD17B4

45. Acetyl Coenzyme A C-Acyltransferase, EC 2.3.1.16
   3-oxohexanoyl-CoA + CoA → acetyl-CoA + butyryl-CoA  (peroxisome)
   Genes: ACAA1 or MYO5B

46. Acyl Coenzyme A Oxidase, EC 1.3.3.6
   butyryl-CoA + O2 → crotonyl-CoA + H2O2  (peroxisome)
   Genes: ACOX3 or ACOX1

47. HMR_3103, EC 4.2.1.17
   crotonyl-CoA + H2O → (S)-3-hydroxybutyryl-CoA  (peroxisome)
   Genes: EHHADH

48. HMR_3104, EC 1.1.1.35, 1.1.1.211
   (S)-3-hydroxybutyryl-CoA + NAD+ → acetoacetyl-CoA + H+ + NADH  (peroxisome)
   Genes: EHHADH or HSD17B4

Genes: ACOX3, ACOX1, EHHADH, HSD17B4, ACAA1, MYO5B

Subsystem: Beta oxidation of even-chain fatty acids (peroxisomal)